Folate biosynthesis in an organism or community that the file does not name
Subsystem of bin72.mdl (vicru93/Community-scale-metabolic-modelling-in-AD), a genome-scale metabolic model of an organism or community that the file does not name. It holds 12 reactions and 15 genes.
The model file names no subsystems; reactions are grouped by the subsystem or pathway that their identifiers have in BiGG, VMH, KEGG or MetaCyc, so a group may be only a fragment of its pathway.

- ATP + 6-hydroxymethyl dihydropterin → AMP + H+ + 2-Amino-4-hydroxy-6-hydroxymethyl-7-8-dihydropteridinediphosphate in the cytosol. ATP:2-amino-4-hydroxy-6-hydroxymethyl-7,8-dihydropteridine 6'-pyrophosphotransferase (EC 2.7.6.3), encoded by bin72.fa_assembly.RAST.CDS.620_mRNA and bin72.fa_assembly.RAST.CDS.620. Rhea 11413, 11415; KEGG R03503; MetaNetX MNXR141999, MNXR100694.
- ABEE + 2-Amino-4-hydroxy-6-hydroxymethyl-7-8-dihydropteridinediphosphate → PPi + H+ + Dihydropteroate in the cytosol. 2-amino-4-hydroxy-6-hydroxymethyl-7,8-dihydropteridine-diphosphate:4-aminobenzoate 2-amino-4-hydroxydihydropteridine-6-methenyltransferase (EC 2.5.1.15), encoded by (bin72.fa_assembly.RAST.CDS.1764_mRNA and bin72.fa_assembly.RAST.CDS.1764) or (bin72.fa_assembly.RAST.CDS.620_mRNA and bin72.fa_assembly.RAST.CDS.620). Rhea 19952, 19950; KEGG R03067; MetaNetX MNXR138241, MNXR140085.
- ABEE + 6-hydroxymethyl dihydropterin ⇌ H2O + Dihydropteroate in the cytosol. 2-amino-4-hydroxy-6-hydroxymethyl-7,8-dihydropteridine:4-aminobenzoate 2-amino-4-hydroxydihydropteridine-6-methenyltransferase (EC 2.5.1.15), encoded by (bin72.fa_assembly.RAST.CDS.1764_mRNA and bin72.fa_assembly.RAST.CDS.1764) or (bin72.fa_assembly.RAST.CDS.620_mRNA and bin72.fa_assembly.RAST.CDS.620). Rhea 30890; KEGG R03066; MetaNetX MNXR140386, MNXR139168.
- ATP + L-Glutamate + Dihydropteroate → ADP + Phosphate + H+ + Dihydrofolate in the cytosol. 7,8-dihydropteroate:L-glutamate ligase (ADP-forming) (EC 6.3.2.12, 6.3.2.17), encoded by bin72.fa_assembly.RAST.CDS.2699. Rhea 23585, 23587; KEGG R02237; MetaNetX MNXR140043, MNXR138234.
- L-Glutamine + Chorismate ⇌ L-Glutamate + ADC in the cytosol. chorismate:L-glutamine aminotransferase (EC 2.6.1.85), encoded by bin72.fa_assembly.RAST.CDS.142 and bin72.fa_assembly.RAST.CDS.142_mRNA and bin72.fa_assembly.RAST.CDS.141. Rhea 11675; KEGG R01716; MetaNetX MNXR95440.
- ATP + L-Glutamate + Tetrahydrofolate → ADP + Phosphate + H+ + THF-L-glutamate in the cytosol. Tetrahydrofolate:L-glutamate gamma-ligase (ADP-forming) (EC 6.3.2.17), encoded by bin72.fa_assembly.RAST.CDS.2699. KEGG R00942; MetaNetX MNXR139015.
- H2O + GTP → Formamidopyrimidine nucleoside triphosphate in the cytosol. GTP 8,9-hydrolase (EC 3.5.4.16), encoded by bin72.fa_assembly.RAST.CDS.2473. KEGG R00428; MetaNetX MNXR138935.
- H2O + Formamidopyrimidine nucleoside triphosphate ⇌ Formate + H+ + 2,5-Diaminopyrimidine nucleoside triphosphate in the cytosol. formamidopyrimidine nucleoside triphosphate amidohydrolase (EC 3.5.4.16), encoded by bin72.fa_assembly.RAST.CDS.2473. KEGG R05046; MetaNetX MNXR138945.
- 2,5-Diaminopyrimidine nucleoside triphosphate ⇌ 2,5-Diamino-6-(5'-triphosphoryl-3',4'-trihydroxy-2'-oxopentyl)- amino-4-oxopyrimidine in the cytosol. 2,5-Diaminopyrimidine nucleoside triphosphate mutase (EC 3.5.4.16), encoded by bin72.fa_assembly.RAST.CDS.2473 or (bin72.fa_assembly.RAST.CDS.827_mRNA and bin72.fa_assembly.RAST.CDS.827). KEGG R05048; MetaNetX MNXR105383.
- 2,5-Diamino-6-(5'-triphosphoryl-3',4'-trihydroxy-2'-oxopentyl)- amino-4-oxopyrimidine → H2O + 7,8-Dihydroneopterin 3'-triphosphate in the cytosol. 2-Amino-4-hydroxy-6-(erythro-1,2,3-trihydroxypropyl) dihydropteridine triphosphate hydrolase (EC 3.5.4.16), encoded by bin72.fa_assembly.RAST.CDS.2473. KEGG R04639; MetaNetX MNXR105370.
- 3 H2O + 7,8-Dihydroneopterin 3'-triphosphate → 3 Phosphate + 3 H+ + Dihydroneopterin in the cytosol. 2-Amino-4-hydroxy-6-(erythro-1,2,3-trihydroxypropyl) dihydropteridine triphosphate phosphohydrolase (alkaline optimum) (EC 3.1.3.1), encoded by bin72.fa_assembly.RAST.CDS.2863_mRNA and bin72.fa_assembly.RAST.CDS.2863. KEGG R04620; MetaNetX MNXR139295.
- H2O + 7,8-Dihydroneopterin 3'-triphosphate ⇌ H+ + Acetaldehyde + Triphosphate + 2-amino-4-oxo-3,4,5,6,7,8-hexahydropteridine-6-carboxylate in the cytosol. 7,8-dihydroneopterin 3'-triphosphate acetaldehyde-lyase (6-carboxy-5,6,7,8-tetrahydropterin and triphosphate-forming) (EC 4.1.2.50), encoded by bin72.fa_assembly.RAST.CDS.2181 and bin72.fa_assembly.RAST.CDS.2181_mRNA. Rhea 27969, 27967; KEGG R09959; MetaNetX MNXR95095.